A KEGG organism pathway
Organism: Staphylococcus aureus subsp. aureus COL (MRSA) (Prokaryotes > Bacteria > Bacilli > Staphylococcus)
Projected from a reference pathway through KEGG orthologs, so not all of it need apply to this organism.

Reaction sequence 1
1. ADP => dADP. dADP + Thioredoxin disulfide + H2O <=> Thioredoxin + ADP (R02017, EC 1.17.4.1). Catalysed by ribonucleoside-diphosphate reductase alpha chain: SACOL0792; ribonucleoside-diphosphate reductase beta chain: nrdF (SACOL0793).
2. dADP <=> dATP. ATP + dADP <=> ADP + dATP (R01137, EC 2.7.4.6). Catalysed by nucleoside-diphosphate kinase: SACOL1509.
3. New starting compound: GDP => dGDP. dGDP + Thioredoxin disulfide + H2O <=> GDP + Thioredoxin (R02019, EC 1.17.4.1). Catalysed by ribonucleoside-diphosphate reductase alpha chain: SACOL0792; ribonucleoside-diphosphate reductase beta chain: nrdF.
4. dGDP <=> dGTP. ATP + dGDP <=> ADP + dGTP (R01857, EC 2.7.4.6). Catalysed by nucleoside-diphosphate kinase: SACOL1509.
5. New starting compound: CDP => dCDP. dCDP + Thioredoxin disulfide + H2O <=> Thioredoxin + CDP (R02024, EC 1.17.4.1). Catalysed by ribonucleoside-diphosphate reductase alpha chain: SACOL0792; ribonucleoside-diphosphate reductase beta chain: nrdF.
6. dCDP <=> dCTP. ATP + dCDP <=> ADP + dCTP (R02326, EC 2.7.4.6). Catalysed by nucleoside-diphosphate kinase: SACOL1509.
7. New starting compound: UDP <=> dUDP. dUDP + Thioredoxin disulfide + H2O <=> Thioredoxin + UDP (R02018, EC 1.17.4.1). Catalysed by ribonucleoside-diphosphate reductase alpha chain: SACOL0792; ribonucleoside-diphosphate reductase beta chain: nrdF.
8. dUDP <=> dUTP. ATP + dUDP <=> ADP + dUTP (R02331, EC 2.7.4.6). Catalysed by nucleoside-diphosphate kinase: SACOL1509.

Reaction sequence 2
1. UDP <=> dUDP. Reaction R02018 (SACOL0792, nrdF), as in step 7 of reaction sequence 1.
2. dUDP <=> dUTP. Reaction R02331 (SACOL1509), as in step 8 of reaction sequence 1.
3. dUTP => dUMP. dUTP + H2O <=> dUMP + Diphosphate (R02100, EC 3.6.1.23). Catalysed by dUTP diphosphatase: dut (SACOL0357).
4. dUMP => dTMP. dUMP + 5,10-Methylenetetrahydrofolate <=> Dihydrofolate + dTMP (R02101, EC 2.1.1.45). Catalysed by thymidylate synthase: thyA (SACOL1462).
5. dTMP => dTDP. ATP + dTMP <=> ADP + dTDP (R02094, EC 2.7.4.9). Catalysed by dTMP kinase: tmk (SACOL0524).
6. dTDP <=> dTTP. ATP + dTDP <=> ADP + dTTP (R02093, EC 2.7.4.6). Catalysed by nucleoside-diphosphate kinase: SACOL1509.

Reaction sequence 3
1. IMP => Xanthosine 5'-phosphate. IMP + NAD+ + H2O <=> Xanthosine 5'-phosphate + NADH + H+ (R01130, EC 1.1.1.205). Catalysed by IMP dehydrogenase: guaB (SACOL0460).
2. Xanthosine 5'-phosphate => GMP. ATP + Xanthosine 5'-phosphate + Ammonia <=> AMP + Diphosphate + GMP (R01230, EC 6.3.5.2). Catalysed by GMP synthase (glutamine-hydrolysing): guaA (SACOL0461). Alternatively: ATP + Xanthosine 5'-phosphate + L-Glutamine + H2O <=> AMP + Diphosphate + GMP + L-Glutamate (R01231, EC 6.3.5.2). Catalysed by GMP synthase (glutamine-hydrolysing): guaA.
3. GMP <=> GDP. ATP + GMP <=> ADP + GDP (R00332, EC 2.7.4.8). Catalysed by guanylate kinase: gmk (SACOL1221).
4. GDP <=> GTP. ATP + GDP <=> ADP + GTP (R00330, EC 2.7.4.6). Catalysed by nucleoside-diphosphate kinase: SACOL1509.

Reaction sequence 4
1. UMP <=> UDP. ATP + UMP <=> ADP + UDP (R00158, EC 2.7.4.22). Catalysed by uridylate kinase: pyrH (SACOL1277).
2. UDP <=> UTP. ATP + UDP <=> ADP + UTP (R00156, EC 2.7.4.6). Catalysed by nucleoside-diphosphate kinase: SACOL1509.
3. UTP => CTP. ATP + UTP + Ammonia <=> ADP + Orthophosphate + CTP (R00571, EC 6.3.4.2). Catalysed by CTP synthase: pyrG (SACOL2119). Alternatively: ATP + UTP + L-Glutamine + H2O <=> ADP + Orthophosphate + CTP + L-Glutamate (R00573, EC 6.3.4.2). Catalysed by CTP synthase: pyrG.
4. CTP <=> CDP. ATP + CDP <=> ADP + CTP (R00570, EC 2.7.4.6). Catalysed by nucleoside-diphosphate kinase: SACOL1509.

Reaction sequence 5
1. IMP => N6-(1,2-Dicarboxyethyl)-AMP. GTP + IMP + L-Aspartate <=> GDP + Orthophosphate + N6-(1,2-Dicarboxyethyl)-AMP (R01135, EC 6.3.4.4). Catalysed by adenylosuccinate synthase: purA (SACOL0018).
2. N6-(1,2-Dicarboxyethyl)-AMP => AMP. N6-(1,2-Dicarboxyethyl)-AMP <=> Fumarate + AMP (R01083, EC 4.3.2.2). Catalysed by adenylosuccinate lyase: purB (SACOL1969).
3. AMP <=> ADP. ATP + AMP <=> 2 ADP (R00127, EC 2.7.4.3). Catalysed by adenylate kinase: adk (SACOL2218).
4. ADP <=> ATP. ATP + NDP <=> ADP + Nucleoside triphosphate (R00331, EC 2.7.4.6). Catalysed by nucleoside-diphosphate kinase: SACOL1509.

Further reactions
- Adenosine => Inosine. Adenosine + H2O <=> Inosine + Ammonia (R01560, EC 3.5.4.4). Catalysed by purine-nucleoside/S-methyl-5'-thioadenosine phosphorylase / adenosine deaminase: SACOL1200.
- Inosine <=> Hypoxanthine. Inosine + Orthophosphate <=> Hypoxanthine + alpha-D-Ribose 1-phosphate (R01863, EC 2.4.2.1). Catalysed by purine-nucleoside phosphorylase: deoD1 (SACOL0121), deoD2 (SACOL2130); purine-nucleoside/S-methyl-5'-thioadenosine phosphorylase / adenosine deaminase: SACOL1200.
- Guanosine <=> Guanine. Guanosine + Orthophosphate <=> Guanine + alpha-D-Ribose 1-phosphate (R02147, EC 2.4.2.1). Catalysed by purine-nucleoside phosphorylase: deoD1, deoD2; purine-nucleoside/S-methyl-5'-thioadenosine phosphorylase / adenosine deaminase: SACOL1200.
- Adenine <=> AMP. AMP + Diphosphate <=> Adenine + 5-Phospho-alpha-D-ribose 1-diphosphate (R00190, EC 2.4.2.7). Catalysed by adenine phosphoribosyltransferase: apt (SACOL1690).
- Hypoxanthine => IMP. IMP + Diphosphate <=> Hypoxanthine + 5-Phospho-alpha-D-ribose 1-diphosphate (R01132, EC 2.4.2.8). Catalysed by hypoxanthine phosphoribosyltransferase: hpt (SACOL0554).
- GMP => IMP. IMP + Ammonia + NADP+ <=> GMP + NADPH + H+ (R01134, EC 1.7.1.7). Catalysed by GMP reductase: guaC (SACOL1371).
- Deoxyguanosine => dGMP. ATP + Deoxyguanosine <=> ADP + dGMP (R01967, EC 2.7.1.113). Catalysed by deoxyguanosine kinase: SACOL0604.
- Deoxyguanosine <=> Guanine. Deoxyguanosine + Orthophosphate <=> Guanine + 2-Deoxy-D-ribose 1-phosphate (R01969, EC 2.4.2.1). Catalysed by purine-nucleoside phosphorylase: deoD1, deoD2.
- Guanine => GMP. GMP + Diphosphate <=> Guanine + 5-Phospho-alpha-D-ribose 1-diphosphate (R01229, EC 2.4.2.22, 2.4.2.8). Catalysed by hypoxanthine phosphoribosyltransferase: hpt; xanthine phosphoribosyltransferase: xpt (SACOL0458).
- dGMP <=> dGDP. ATP + dGMP <=> ADP + dGDP (R02090, EC 2.7.4.8). Catalysed by guanylate kinase: gmk.
- Uracil => UMP. UMP + Diphosphate <=> Uracil + 5-Phospho-alpha-D-ribose 1-diphosphate (R00966, EC 2.4.2.9). Catalysed by uracil phosphoribosyltransferase: upp (SACOL2104); pyrimidine operon attenuation protein / uracil phosphoribosyltransferase: pyrR (SACOL1210).
- Uridine => UMP. ATP + Uridine <=> ADP + UMP (R00964, EC 2.7.1.48). Catalysed by uridine kinase: udk (SACOL1666).
- Uridine => UMP. GTP + Uridine <=> GDP + UMP (R00968, EC 2.7.1.48). Catalysed by uridine kinase: udk.
- Uridine <=> Uracil. Uridine + Orthophosphate <=> Uracil + alpha-D-Ribose 1-phosphate (R01876, EC 2.4.2.2). Catalysed by pyrimidine-nucleoside phosphorylase: pdp (SACOL2128).
- Cytidine => CMP. ATP + Cytidine <=> ADP + CMP (R00513, EC 2.7.1.48). Catalysed by uridine kinase: udk.
- CMP <=> CDP. ATP + CMP <=> ADP + CDP (R00512, EC 2.7.4.25). Catalysed by CMP/dCMP kinase: cmk (SACOL1518).
- Cytidine => CMP. GTP + Cytidine <=> GDP + CMP (R00517, EC 2.7.1.48). Catalysed by uridine kinase: udk.
- Cytidine => Uridine. Cytidine + H2O <=> Uridine + Ammonia (R01878, EC 3.5.4.5). Catalysed by cytidine deaminase: cdd (SACOL1625).
- Cytidine <=> Cytosine. Cytidine + Orthophosphate <=> Cytosine + alpha-D-Ribose 1-phosphate (R02296, EC 2.4.2.2). Catalysed by pyrimidine-nucleoside phosphorylase: pdp.
- dCMP => dUMP. dCMP + H2O <=> dUMP + Ammonia (R01663, EC 3.5.4.12). Catalysed by dCMP deaminase: SACOL1645.
- dUMP => dUDP. ATP + dUMP <=> ADP + dUDP (R02098, EC 2.7.4.9). Catalysed by dTMP kinase: tmk.
- Deoxyuridine => dUMP. ATP + Deoxyuridine <=> ADP + dUMP (R02099, EC 2.7.1.21). Catalysed by thymidine kinase: tdk (SACOL2111).
- Deoxycytidine => dCMP. ATP + Deoxycytidine <=> ADP + dCMP (R01666, EC 2.7.1.74). Catalysed by deoxyadenosine/deoxycytidine kinase: SACOL0603.
- dCMP <=> dCDP. ATP + dCMP <=> ADP + dCDP (R01665, EC 2.7.4.25). Catalysed by CMP/dCMP kinase: cmk.
- Deoxycytidine => Deoxyuridine. Deoxycytidine + H2O <=> Deoxyuridine + Ammonia (R02485, EC 3.5.4.5). Catalysed by cytidine deaminase: cdd.
- Thymidine => dTMP. ATP + Thymidine <=> ADP + dTMP (R01567, EC 2.7.1.21). Catalysed by thymidine kinase: tdk.
- Thymidine <=> Thymine. Thymidine + Orthophosphate <=> Thymine + 2-Deoxy-D-ribose 1-phosphate (R01570, EC 2.4.2.2). Catalysed by pyrimidine-nucleoside phosphorylase: pdp.
- Adenosine <=> Adenine. Adenosine + Orthophosphate <=> Adenine + alpha-D-Ribose 1-phosphate (R01561, EC 2.4.2.1). Catalysed by purine-nucleoside phosphorylase: deoD1, deoD2; purine-nucleoside/S-methyl-5'-thioadenosine phosphorylase / adenosine deaminase: SACOL1200.
- Xanthine => Xanthosine 5'-phosphate. Xanthosine 5'-phosphate + Diphosphate <=> Xanthine + 5-Phospho-alpha-D-ribose 1-diphosphate (R02142, EC 2.4.2.22, 2.4.2.8). Catalysed by hypoxanthine phosphoribosyltransferase: hpt; xanthine phosphoribosyltransferase: xpt.
- Xanthosine <=> Xanthine. Xanthosine + Orthophosphate <=> Xanthine + alpha-D-Ribose 1-phosphate (R02297, EC 2.4.2.1). Catalysed by purine-nucleoside phosphorylase: deoD1, deoD2.
- ATP => dATP. ATP + Formate <=> dATP + CO2 + H2O (R11634, EC 1.1.98.6). Catalysed by ribonucleoside-triphosphate reductase (formate): nrdD (SACOL2635).
- GTP => dGTP. GTP + Formate <=> dGTP + CO2 + H2O (R11633, EC 1.1.98.6). Catalysed by ribonucleoside-triphosphate reductase (formate): nrdD.
- UTP => dUTP. UTP + Formate <=> dUTP + CO2 + H2O (R11635, EC 1.1.98.6). Catalysed by ribonucleoside-triphosphate reductase (formate): nrdD.
- CTP => dCTP. CTP + Formate <=> dCTP + CO2 + H2O (R11636, EC 1.1.98.6). Catalysed by ribonucleoside-triphosphate reductase (formate): nrdD.
- XTP => Xanthosine 5'-phosphate. XTP + H2O <=> Xanthosine 5'-phosphate + Diphosphate (R02720, EC 3.6.1.66). Catalysed by XTP/dITP diphosphohydrolase: SACOL1162.
- dIDP <=> dITP. ATP + dIDP <=> ADP + dITP (R03530, EC 2.7.4.6). Catalysed by nucleoside-diphosphate kinase: SACOL1509.
- dITP => 2'-Deoxyinosine 5'-phosphate. dITP + H2O <=> 2'-Deoxyinosine 5'-phosphate + Diphosphate (R03531, EC 3.6.1.66). Catalysed by XTP/dITP diphosphohydrolase: SACOL1162.
- Deoxyinosine <=> Hypoxanthine. Deoxyinosine + Orthophosphate <=> Hypoxanthine + 2-Deoxy-D-ribose 1-phosphate (R02748, EC 2.4.2.1). Catalysed by purine-nucleoside phosphorylase: deoD1, deoD2.
- IDP <=> ITP. ATP + IDP <=> ADP + ITP (R00722, EC 2.7.4.6). Catalysed by nucleoside-diphosphate kinase: SACOL1509.
- dAMP <=> dADP. ATP + dAMP <=> ADP + dADP (R01547, EC 2.7.4.3). Catalysed by adenylate kinase: adk.
- Deoxyadenosine => dAMP. ATP + Deoxyadenosine <=> ADP + dAMP (R02089, EC 2.7.1.76). Catalysed by deoxyadenosine/deoxycytidine kinase: SACOL0603.
- Deoxyadenosine <=> Adenine. Deoxyadenosine + Orthophosphate <=> Adenine + 2-Deoxy-D-ribose 1-phosphate (R02557, EC 2.4.2.1). Catalysed by purine-nucleoside phosphorylase: deoD1, deoD2.

This pathway is Nucleotide metabolism - Staphylococcus aureus subsp. aureus COL (MRSA).
KEGG pathway sac01232
Class: Pathway map

Modules complete in this genome
- Adenine ribonucleotide biosynthesis, IMP => ADP,ATP (M00049)
- Guanine ribonucleotide biosynthesis, IMP => GDP,GTP (M00050)
- Pyrimidine ribonucleotide biosynthesis, UMP => UDP/UTP,CDP/CTP (M00052)
- Deoxyribonucleotide biosynthesis, ADP/GDP/CDP/UDP => dATP/dGTP/dCTP/dUTP (M00053)
- Pyrimidine deoxyribonucleotide biosynthesis, UDP => dTTP (M00938)
